NtH1_transposed_filled_constrained (YahyaFarooqi/AntiGEM): genome-scale metabolic model of Bacillus subtilis subsp. subtilis str. 168
File NtH1_transposed_filled_constrained.xml in the GitHub repository YahyaFarooqi/AntiGEM.

The model has 340 reactions, 350 metabolites and 338 genes. Metabolites by compartment: cytosol 331, extracellular space 19.
The model file names no subsystems; reactions are grouped by the subsystem or pathway that their identifiers have in BiGG, VMH, KEGG or MetaCyc, so a group may be only a fragment of its pathway.

Subsystems (reactions, genes):
- Lipids: 28, 21
- Nucleotide Salvage Pathway: 27, 20
- Cofactor and Prosthetic Group Biosynthesis: 24, 24
- Membrane Lipid Metabolism: 17, 10
- Cell Envelope Biosynthesis: 17, 18
- Exchange and demand reactions: 16, 0
- Purine and Pyrimidine Biosynthesis: 15, 14
- Valine, leucine, and isoleucine metabolism: 14, 13
- Amino acids and related molecules: 12, 13
- Tyrosine, Tryptophan, and Phenylalanine Metabolism: 12, 13
- Transport: 11, 19
- Glycolysis / Gluconeogenesis: 10, 14
- Threonine and Lysine Metabolism: 9, 11
- Cell wall: 9, 13
- Arginine and proline metabolism: 8, 12
- Folate Metabolism: 8, 10
- Transport, extracellular: 7, 2
- Methionine Metabolism: 7, 6
- Fatty acid synthesis: 7, 9
- Histidine metabolism: 6, 6
- Fatty Acid Degradation: 5, 9
- Citric Acid Cycle: 5, 10
- Alternate Carbon Metabolism: 5, 4
- Pentose phosphate pathway: 5, 4
- Alanine and Aspartate Metabolism: 4, 6
- Glycine and Serine Metabolism: 4, 4
- Nucleotides and nucleic acids: 4, 6
- Membrane bioenergetics: 3, 10
- Valine, leucine and isoleucine degradation: 3, 4
- Pyruvate metabolism: 2, 2
- Coenzymes and prosthetic groups: 2, 2
- Biomass and maintenance functions: 2, 0
- Oxidative Phosphorylation: 2, 12
- Nucleotide Metabolism: 2, 2
- Terpenoid backbone biosynthesis: 2, 0
- Teichoic acid biosynthesis: 2, 3
- Glutamate metabolism: 2, 3
- Anaplerotic Reactions: 2, 2
- Ubiquinone and other terpenoid-quinone biosynthesis: 1, 1
- Methane metabolism: 1, 4
- Fructose and mannose metabolism: 1, 2
- Carbohydrate Metabolism: 1, 1
- Sulfur metabolism: 1, 1
- Alternate Carbon, Butanediol Metabolism: 1, 7
- Purine metabolism (De novo): 1, 2
- Glycerolipid metabolism: 1, 2
- ROS Detoxification: 1, 3
- Cholesterol metabolism: 1, 0
- Purine metabolism: 1, 1
- Folate biosynthesis: 1, 1
- Butanoate metabolism: 1, 0
- Glycerophospholipid metabolism: 1, 1
- Pyrimidine metabolism: 1, 1
- Nucleotides: 1, 1
- Carbohydrates and related molecules: 1, 3
- Phosphate and sulfur: 1, 2
- Aminosugars metabolism: 1, 2
- Glyoxylate and dicarboxylate metabolism: 1, 3

Biomass reaction B subtilis biomass  demand: 0.000367 10-Formyltetrahydrofolate + 0.266902 L-Alanine + 0.00467 AMP + 0.193021 L-Arginine + 0.147987 L-Asparagine + 0.148014 L-Aspartate + 105.053 ATP + 0.003205 Calcium + 5e-06 Cardiolipin B subtilis + 0.000251 CDP + 0.001042 CMP + 0.038902 CTP + 0.05699 L-Cysteine + 0.00011 Diglucosyl 1 2 diacylglycerol + 0.022982 DATP + 0.01738 DCTP + 0.017398 DGTP + 0.022899 DTTP + 0.00345 Iron (Fe3+) + 0.00018 GDP + 0.260335 L-Glutamine + 0.260378 L-Glutamate + 0.408288 Glycine + 0.000503 GMP + 0.003624 Glycerol teichoic acid n45 unlinked unsubstituted + 0.002347 Glycerol teichoic acid n45 unlinked D ala substituted + 0.001819 Glycerol teichoic acid n45 unlinked glucose substituted + 0.062667 GTP + 105 H2O + 0.081739 L-Histidine + 0.269905 L-Isoleucine + 0.706312 Potassium + 0.346445 L-Leucine + 7e-06 Lipoteichoic acid n24 linked glucose substituted + 6e-06 Lipoteichoic acid n24 linked N acetyl D glucosamine + 1.8e-05 Lipoteichoic acid n24 linked D alanine substituted + 1.5e-05 Lipoteichoic acid n24 linked unsubstituted + 0.323093 L-Lysine + 2.2e-05 Lysylphophatidylglycerol + 8.6e-05 Monoglucosyl 1 2 diacylglycerol + 0.113326 L-Methionine + 0.101714 Magnesium + 0.000266 Menaquinol 7 + 0.016164 Nicotinamide adenine dinucleotide + 0.000934 Nicotinamide adenine dinucleotide phosphate + 0.000216 Nicotinamide adenine dinucleotide phosphate - reduced + 0.101817 Peptidoglycan subunit of Bacillus subtilis + 0.000176 Phosphatidylglycerol B subtils + 0.175939 L-Phenylalanine + 0.000918 Diphosphate + 0.160642 L-Proline + 0.00056 Phosphatidylethanolamine B subtilis + 0.216213 L-Serine + 6.6e-05 Triglucosyl 1 2 diacylglycerol + 0.003112 Minor teichoic acid acetylgalactosamine glucose phosphate n30 + 0.186317 L-Threonine + 0.054336 L-Tryptophan + 0.110824 L-Tyrosine + 0.041501 UTP + 0.306734 L-Valine => 104.997 ADP + 105 H+ + 104.986 Phosphate